One subsystem of AGORA2 Enterococcus faecium HF50203, a genome-scale metabolic model of Enterococcus faecium HF50203, version 2.01: 5 reactions and 8 genes.

1. 3-Hydroxy-L-Tyrosine Carboxy-Lyase, EC 4.1.1.28
   L-dopa + proton → Carbon dioxide + Dopamine  (cytosol)
   Genes: 1157483.3.306.peg or 1157483.3.373.peg

2. prephenate dehydrogenase, EC 1.3.1.12
   Nicotinamide adenine dinucleotide + Prephenate → 3-(4-hydroxyphenyl)pyruvate + Carbon dioxide + Nicotinamide adenine dinucleotide - reduced  (cytosol)
   Genes: 1157483.3.1761_15.peg

3. Tyrosine Transaminase, EC 2.6.1.1, 2.6.1.5, 2.6.1.57, 2.6.1.9
   2-Oxoglutarate + L-tyrosine ⇌ 3-(4-hydroxyphenyl)pyruvate + L-glutamate  (cytosol)
   Genes: 1157483.3.2023_21.peg or 1157483.3.2172_21.peg or 1157483.3.2367_21.peg or 1157483.3.777_21.peg

4. PrephenateNADP+ oxidoreductase(decarboxylating), EC 1.3.1.13
   Nicotinamide adenine dinucleotide phosphate + Prephenate → 3-(4-hydroxyphenyl)pyruvate + Carbon dioxide + Nicotinamide adenine dinucleotide phosphate - reduced  (cytosol)
   Genes: SS9_RS11855

5. L-Tyrosine Carboxy-Lyase, EC 4.1.1.25, 4.1.1.28
   proton + L-tyrosine → Carbon dioxide + Tyramine  (cytosol)
   Genes: 1157483.3.306.peg or 1157483.3.373.peg

Genes: 1157483.3.306.peg, 1157483.3.373.peg, 1157483.3.1761_15.peg, SS9_RS11855, 1157483.3.2023_21.peg, 1157483.3.2172_21.peg, 1157483.3.2367_21.peg, 1157483.3.777_21.peg

Subsystem: Tyrosine metabolism